One subsystem of Lactobacillus_delbrueckii_subsp_bulgaricus_ATCC_BAA_365 (opencobra/cobratoolbox), a genome-scale metabolic model of Lactobacillus delbrueckii: 7 reactions and 11 genes.

- L-alanine <-> D-alanine in the cytosol. Alanine Racemase (EC 5.1.1.1), encoded by 321956.5.peg.281.
- 2 D-alanine + ATP -> ADP + D-Alanyl-D-alanine + H+ + phosphate in the cytosol. D-alanine--D-alanine ligase (EC 6.3.2.4), encoded by 321956.5.peg.144.
- L-aspartate(1-) + ATP + L-glutamine + H2O -> AMP + L-asparagine + L-glutamate(1-) + H+ + Diphosphate in the cytosol. Asparagine Synthase (Glutamine-Hydrolysing) (EC 6.3.5.4), encoded by 321956.5.peg.164 or 321956.7.peg.833 or 321956.7.peg.834.
- L-asparagine + H2O -> L-aspartate(1-) + Ammonium in the cytosol. L-Asparagine Amidohydrolase / Cyanoamino Acid Metabolism / Nitrogen Metabolism Ec:3.5.1.1 Ec:3.5.1.38, encoded by 321956.7.peg.275.
- L-aspartate(1-) + ATP + Ammonium -> AMP + L-asparagine + H+ + Diphosphate in the cytosol. asparagine synthetase (EC 6.3.1.1, 6.3.5.4), encoded by 321956.5.peg.957.
- L-aspartate(1-) -> Fumarate + Ammonium in the cytosol. L-aspartase (EC 4.3.1.1), encoded by 321956.5.peg.1088 or 321956.5.peg.1402.
- 2-Oxoglutarate + L-aspartate(1-) <-> L-glutamate(1-) + Oxaloacetate in the cytosol. Aspartate Transaminase (EC 2.6.1.1), encoded by 321956.5.peg.1380 or 321956.5.peg.656.

Genes: 321956.5.peg.144, 321956.5.peg.281, 321956.5.peg.164, 321956.7.peg.833, 321956.7.peg.834, 321956.5.peg.957, 321956.5.peg.1088, 321956.5.peg.1402, 321956.5.peg.1380, 321956.5.peg.656, 321956.7.peg.275

Subsystem: Alanine and aspartate metabolism